No description (dengxiao01/model_contorl): Alternate Carbon Metabolism
Organism: Aspergillus fumigatus Af293
5 reactions and 6 genes.
The model file names no subsystems; reactions are grouped by the subsystem or pathway that their identifiers have in BiGG, VMH, KEGG or MetaCyc, so a group may be only a fragment of its pathway.

1. mnxr145548, EC 4.1.3.1, 4.1.3.30
   (2S,3R)-3-hydroxybutane-1,2,3-tricarboxylate <=> pyruvate + succinate  (generic compartment 1)
   Genes: icl1;icl;AFUA_4G13510

2. mnxr146759, EC 2.7.1.17
   D-xylulose 5-phosphate + H(+) + ADP <=> ATP + D-xylulose  (generic compartment 1)
   Genes: xkiA;AFUA_5G09840

3. mnxr172016, EC 2.4.1.15
   UDP + H(+) + alpha,alpha-trehalose 6-phosphate <=> UDP-alpha-D-glucose + D-glucose 6-phosphate  (generic compartment 1)
   Genes: tpsA;AFUA_6G12950 or tpsB;AFUA_2G04010

4. mnxr191977, EC 5.3.1.8
   alpha-D-mannose 6-phosphate <=> beta-D-fructose 6-phosphate  (generic compartment 1)
   Genes: pmi1;manA;AfA6E3.135c;AFUA_1G13280

5. mnxr191290, EC 1.1.1.140, 1.1.1.17
   NADH + beta-D-fructose 6-phosphate + H(+) <=> NAD(+) + D-mannitol 1-phosphate  (generic compartment 1)
   Genes: mpdA;AFUA_2G10660